One subsystem of 761_or_mb1_mdr_rdr_dp_mb2_lib_bz_fix (JorgeAEP/JorgeEspejel_MasterThesis), a genome-scale metabolic model of an organism or community that the file does not name: 11 reactions and 20 genes.
The model file names no subsystems; reactions are grouped by the subsystem or pathway that their identifiers have in BiGG, VMH, KEGG or MetaCyc, so a group may be only a fragment of its pathway.

reaction | equation | compartment | EC | gene rule | PMID
L-arginine transport via ABC system | L-Arginine [extracellular space] + ATP [cytosol] + H2O [cytosol] → ADP [cytosol] + L-Arginine [cytosol] + H+ [cytosol] + Phosphate [cytosol] | several | 3.6.3.21 | CMKDEE_01326 or CMKDEE_04056 or CMKDEE_04234 or (CMKDEE_01326 and CMKDEE_03765 and CMKDEE_04686) or (CMKDEE_01326 and CMKDEE_04650 and CMKDEE_04686) | -
L-asparagine transport via ABC system | L-Asparagine [extracellular space] + ATP [cytosol] + H2O [cytosol] → ADP [cytosol] + L-Asparagine [cytosol] + H+ [cytosol] + Phosphate [cytosol] | several | - | CMKDEE_01326 or CMKDEE_04056 or CMKDEE_04234 | -
Glycine transport via ABC system | ATP [cytosol] + Glycine [extracellular space] + H2O [cytosol] → ADP [cytosol] + Glycine [cytosol] + H+ [cytosol] + Phosphate [cytosol] | several | - | CMKDEE_01326 or CMKDEE_04056 or CMKDEE_04234 | -
L-lysine transport via ABC system | ATP [cytosol] + H2O [cytosol] + L-Lysine [extracellular space] → ADP [cytosol] + H+ [cytosol] + L-Lysine [cytosol] + Phosphate [cytosol] | several | 3.6.3.21 | CMKDEE_01326 or CMKDEE_03731 or CMKDEE_04056 or CMKDEE_04234 | -
NAabc | ATP [cytosol] + H2O [cytosol] + Sodium [extracellular space] → ADP [cytosol] + H+ [cytosol] + Sodium [cytosol] + Phosphate [cytosol] | several | - | CMKDEE_00073 | -
NO3abc | ATP [cytosol] + H2O [cytosol] + Nitrate [extracellular space] → ADP [cytosol] + H+ [cytosol] + Nitrate [cytosol] + Phosphate [cytosol] | several | - | CMKDEE_02505 or CMKDEE_04049 or CMKDEE_04801 or (CMKDEE_03426 and CMKDEE_03516) or (CMKDEE_03598 and CMKDEE_04507) | -
PHEabc | ATP [cytosol] + H2O [cytosol] + L-Phenylalanine [extracellular space] → ADP [cytosol] + H+ [cytosol] + L-Phenylalanine [cytosol] + Phosphate [cytosol] | several | - | CMKDEE_01326 or CMKDEE_04056 or CMKDEE_04234 | -
L-serine transport via ABC system | ATP [cytosol] + H2O [cytosol] + L-Serine [extracellular space] → ADP [cytosol] + H+ [cytosol] + Phosphate [cytosol] + L-Serine [cytosol] | several | - | CMKDEE_01326 or CMKDEE_04056 or CMKDEE_04234 | -
L-threonine transport via ABC system | ATP [cytosol] + H2O [cytosol] + L-Threonine [extracellular space] → ADP [cytosol] + H+ [cytosol] + Phosphate [cytosol] + L-Threonine [cytosol] | several | - | CMKDEE_01326 or CMKDEE_04056 or CMKDEE_04234 or (CMKDEE_00657 and CMKDEE_00955 and CMKDEE_00956 and CMKDEE_00957 and CMKDEE_04142) | -
TRPabc | ATP [cytosol] + H2O [cytosol] + L-Tryptophan [extracellular space] → ADP [cytosol] + H+ [cytosol] + Phosphate [cytosol] + L-Tryptophan [cytosol] | several | - | CMKDEE_01326 or CMKDEE_04056 or CMKDEE_04234 | -
TYRabc | ATP [cytosol] + H2O [cytosol] + L-Tyrosine [extracellular space] → ADP [cytosol] + H+ [cytosol] + Phosphate [cytosol] + L-Tyrosine [cytosol] | several | - | CMKDEE_01326 or CMKDEE_04056 or CMKDEE_04234 | -

Genes: CMKDEE_01326, CMKDEE_04056, CMKDEE_04234, CMKDEE_03765, CMKDEE_04686, CMKDEE_04650, CMKDEE_03731, CMKDEE_00073, CMKDEE_02505, CMKDEE_04049, CMKDEE_04801, CMKDEE_03426, CMKDEE_03516, CMKDEE_03598, CMKDEE_04507, CMKDEE_00657, CMKDEE_00955, CMKDEE_00956, CMKDEE_00957, CMKDEE_04142

Subsystem: ATP-driven transport